E3R11 (sirno/niche_expansion_data): Pentose phosphate pathway
Organism: an organism or community that the file does not name
14 reactions and 11 genes.
The model file names no subsystems; reactions are grouped by the subsystem or pathway that their identifiers have in BiGG, VMH, KEGG or MetaCyc, so a group may be only a fragment of its pathway.

1. Glucose 6-phosphate dehydrogenase (G6PDH2r), EC 1.1.1.49
   D-Glucose 6-phosphate + NADP+ <=> 6-phospho-D-glucono-1,5-lactone + H+ + NADPH  (cytosol)
   Genes: SEED_fig_6666666_304704_peg_2257

2. 6-phosphogluconolactonase (PGL), EC 3.1.1.31
   6-phospho-D-glucono-1,5-lactone + H2O => 6-Phospho-D-gluconate + H+  (cytosol)
   Genes: SEED_fig_6666666_304704_peg_2258

3. 6-phosphogluconate dehydratase (EDD), EC 4.2.1.12
   6-Phospho-D-gluconate => 2-Dehydro-3-deoxy-D-gluconate 6-phosphate + H2O  (cytosol)

4. 2-dehydro-3-deoxy-phosphogluconate aldolase (EDA), EC 4.1.2.55
   2-Dehydro-3-deoxy-D-gluconate 6-phosphate => Glyceraldehyde 3-phosphate + Pyruvate  (cytosol)
   Genes: SEED_fig_6666666_304704_peg_765

5. Transaldolase (TALA), EC 2.2.1.2
   Glyceraldehyde 3-phosphate + Sedoheptulose 7-phosphate <=> D-Erythrose 4-phosphate + D-Fructose 6-phosphate  (cytosol)
   Genes: SEED_fig_6666666_304704_peg_4046

6. Sedoheptulose 1,7-bisphosphate D-glyceraldehyde-3-phosphate-lyase (FBA3), EC 4.1.2.13
   Sedoheptulose 1,7-bisphosphate <=> Dihydroxyacetone phosphate + D-Erythrose 4-phosphate  (cytosol)
   Genes: SEED_fig_6666666_304704_peg_4369

7. Transketolase (TKT2), EC 2.2.1.1
   D-Erythrose 4-phosphate + D-Xylulose 5-phosphate <=> D-Fructose 6-phosphate + Glyceraldehyde 3-phosphate  (cytosol)
   Genes: SEED_fig_6666666_304704_peg_2290 or SEED_fig_6666666_304704_peg_4366

8. Transketolase (TKT1), EC 2.2.1.1
   Alpha-D-Ribose 5-phosphate + D-Xylulose 5-phosphate <=> Glyceraldehyde 3-phosphate + Sedoheptulose 7-phosphate  (cytosol)
   Genes: SEED_fig_6666666_304704_peg_2290 or SEED_fig_6666666_304704_peg_4366

9. Phosphofructokinase (s7p) (PFK_3), EC 2.7.1.11
   ATP + Sedoheptulose 7-phosphate => ADP + H+ + Sedoheptulose 1,7-bisphosphate  (cytosol)
   Genes: SEED_fig_6666666_304704_peg_2067

10. Phosphogluconate dehydrogenase (GND), EC 1.1.1.44
   6-Phospho-D-gluconate + NADP+ => CO2 + NADPH + D-Ribulose 5-phosphate  (cytosol)
   Genes: SEED_fig_6666666_304704_peg_2259

11. Ribulose 5-phosphate 3-epimerase (RPE), EC 5.1.3.1
   D-Ribulose 5-phosphate <=> D-Xylulose 5-phosphate  (cytosol)
   Genes: SEED_fig_6666666_304704_peg_2058

12. Ribose-5-phosphate isomerase (RPI), EC 5.3.1.6
   Alpha-D-Ribose 5-phosphate <=> D-Ribulose 5-phosphate  (cytosol)
   Genes: SEED_fig_6666666_304704_peg_4418

13. Glucose 6 phosphate isomerase (G6PI), EC 5.3.1.9
   D-Glucose 6-phosphate <=> Beta D glucose 6 phosphate  (cytosol)

14. Beta-D-Glucose-6-phosphate NADP+ 1-oxoreductase (G6PBDH), EC 1.1.1.49
   NADP+ + Beta D glucose 6 phosphate => 6-phospho-D-glucono-1,5-lactone + H+ + NADPH  (cytosol)
   Genes: SEED_fig_6666666_304704_peg_2257

Genes: SEED_fig_6666666_304704_peg_765, SEED_fig_6666666_304704_peg_4369, SEED_fig_6666666_304704_peg_2257, SEED_fig_6666666_304704_peg_2259, SEED_fig_6666666_304704_peg_2067, SEED_fig_6666666_304704_peg_2258, SEED_fig_6666666_304704_peg_2058, SEED_fig_6666666_304704_peg_4418, SEED_fig_6666666_304704_peg_4046, SEED_fig_6666666_304704_peg_2290, SEED_fig_6666666_304704_peg_4366